One subsystem of Path2Models BMID000000142201, a genome-scale metabolic model of Thioflavicoccus mobilis 8321: 3 reactions and 3 genes.
The model assigns no subsystems; reactions are grouped by the KEGG pathway of their KEGG reaction, so a group may be only a fragment of its pathway. Arrows are two-way because the pipeline did not curate directions.

1. Acetyl-CoA:acetyl-CoA C-acetyltransferase, EC 2.3.1.16, 2.3.1.9
   CoA + acetoacetyl-CoA(4-) <-> 2 acetyl-CoA(4-)  (intracellular)
   Genes: Thimo_1642

2. 2-oxoadipate dehydrogenase complex, EC 1.2.1.52, 1.2.4.2, 1.8.1.4, 2.3.1.61
   CoA + 2-oxoadipate(2-) + NAD(+) <-> NADH(2-) + CO(2) + glutaryl-CoA(5-)  (intracellular)
   Genes: Thimo_0680

3. R02670, EC 1.11.1.21, 1.11.1.6
   2 H(+) + 2 hydrogen peroxide + 2 superoxide + Cinnavalininate <-> 2 3-hydroxyanthranilate + 4 dioxygen  (intracellular)
   Genes: Thimo_3545

Subsystem: Tryptophan metabolism